Reactions with no subsystem in Saccharomyces cerevisiae S288C (part 16 of 121)
Subsystem of modelSCE_Hemoglobin (edkerk/pcSecYeastSpecies), a genome-scale metabolic model of Saccharomyces cerevisiae S288C. It holds 21256 reactions and 874 genes.

3188. CDP-diacylglycerol synthase (1-18:1, 2-16:1), ER membrane
   H+ + phosphatidate (1-18:1, 2-16:1) + CTP -> diphosphate + CDP-diacylglycerol (1-18:1, 2-16:1)  (endoplasmic reticulum membrane)
   Genes: CDS1 [YBR029C]

3189. CDP-diacylglycerol synthase (1-18:1, 2-16:1), ER membrane
   diphosphate + CDP-diacylglycerol (1-18:1, 2-16:1) -> H+ + phosphatidate (1-18:1, 2-16:1) + CTP  (endoplasmic reticulum membrane)
   Genes: CDS1 [YBR029C]

3190. CDP-diacylglycerol synthase (1-16:0, 2-16:1), ER membrane
   H+ + phosphatidate (1-16:0, 2-16:1) + CTP -> diphosphate + CDP-diacylglycerol (1-16:0, 2-16:1)  (endoplasmic reticulum membrane)
   Genes: CDS1 [YBR029C]

3191. CDP-diacylglycerol synthase (1-16:0, 2-16:1), ER membrane
   diphosphate + CDP-diacylglycerol (1-16:0, 2-16:1) -> H+ + phosphatidate (1-16:0, 2-16:1) + CTP  (endoplasmic reticulum membrane)
   Genes: CDS1 [YBR029C]

3192. PA phosphatase (1-16:0, 2-16:1), ER membrane
   H2O + phosphatidate (1-16:0, 2-16:1) -> phosphate + diglyceride (1-16:0, 2-16:1)  (endoplasmic reticulum membrane)
   Genes: PAH1 [YMR165C]

3193. diacylglycerol acyltransferase (1-16:0, 2-16:1, 3-16:0), ER membrane
   palmitoyl-CoA + diglyceride (1-16:0, 2-16:1) -> coenzyme A + triglyceride (1-16:0, 2-16:1, 3-16:0)  (endoplasmic reticulum membrane)
   Genes: ARE1 [YCR048W]

3194. diacylglycerol acyltransferase (1-16:0, 2-16:1, 3-16:0), ER membrane
   palmitoyl-CoA + diglyceride (1-16:0, 2-16:1) -> coenzyme A + triglyceride (1-16:0, 2-16:1, 3-16:0)  (endoplasmic reticulum membrane)
   Genes: ARE2 [YNR019W]

3195. diacylglycerol acyltransferase (1-16:0, 2-16:1, 3-16:0), ER membrane
   palmitoyl-CoA + diglyceride (1-16:0, 2-16:1) -> coenzyme A + triglyceride (1-16:0, 2-16:1, 3-16:0)  (endoplasmic reticulum membrane)
   Genes: DGA1 [YOR245C]

3196. diacylglycerol acyltransferase (1-16:0, 2-16:1, 3-16:1), ER membrane
   palmitoleoyl-CoA(4-) + diglyceride (1-16:0, 2-16:1) -> coenzyme A + triglyceride (1-16:0, 2-16:1, 3-16:1)  (endoplasmic reticulum membrane)
   Genes: ARE1 [YCR048W]

3197. PE (1-16:0, 2-16:1) diacylglycerol (1-16:0, 2-16:1) acyltransferase, ER membrane
   triglyceride (1-16:0, 2-16:1, 3-16:1) + 1-acylglycerophosphoethanolamine (16:0) -> diglyceride (1-16:0, 2-16:1) + phosphatidylethanolamine (1-16:0, 2-16:1)  (endoplasmic reticulum membrane)
   Genes: LRO1 [YNR008W]

3198. diacylglycerol acyltransferase (1-16:0, 2-16:1, 3-16:1), ER membrane
   palmitoleoyl-CoA(4-) + diglyceride (1-16:0, 2-16:1) -> coenzyme A + triglyceride (1-16:0, 2-16:1, 3-16:1)  (endoplasmic reticulum membrane)
   Genes: ARE2 [YNR019W]

3199. PE (1-16:1, 2-16:1) diacylglycerol (1-16:0, 2-16:1) acyltransferase, ER membrane
   triglyceride (1-16:0, 2-16:1, 3-16:1) + 1-acylglycerophosphoethanolamine (16:1) -> diglyceride (1-16:0, 2-16:1) + phosphatidylethanolamine (1-16:1, 2-16:1)  (endoplasmic reticulum membrane)
   Genes: LRO1 [YNR008W]

3200. diacylglycerol acyltransferase (1-16:0, 2-16:1, 3-16:1), ER membrane
   palmitoleoyl-CoA(4-) + diglyceride (1-16:0, 2-16:1) -> coenzyme A + triglyceride (1-16:0, 2-16:1, 3-16:1)  (endoplasmic reticulum membrane)
   Genes: DGA1 [YOR245C]

3201. PE (1-18:0, 2-16:1) diacylglycerol (1-16:0, 2-16:1) acyltransferase, ER membrane
   triglyceride (1-16:0, 2-16:1, 3-16:1) + 1-acylglycerophosphoethanolamine (18:0) -> diglyceride (1-16:0, 2-16:1) + phosphatidylethanolamine (1-18:0, 2-16:1)  (endoplasmic reticulum membrane)
   Genes: LRO1 [YNR008W]

3202. diacylglycerol acyltransferase (1-16:0, 2-16:1, 3-18:0), ER membrane
   stearoyl-CoA + diglyceride (1-16:0, 2-16:1) -> coenzyme A + triglyceride (1-16:0, 2-16:1, 3-18:0)  (endoplasmic reticulum membrane)
   Genes: ARE1 [YCR048W]

3203. diacylglycerol acyltransferase (1-16:0, 2-16:1, 3-18:0), ER membrane
   stearoyl-CoA + diglyceride (1-16:0, 2-16:1) -> coenzyme A + triglyceride (1-16:0, 2-16:1, 3-18:0)  (endoplasmic reticulum membrane)
   Genes: ARE2 [YNR019W]

3204. diacylglycerol acyltransferase (1-16:0, 2-16:1, 3-18:0), ER membrane
   stearoyl-CoA + diglyceride (1-16:0, 2-16:1) -> coenzyme A + triglyceride (1-16:0, 2-16:1, 3-18:0)  (endoplasmic reticulum membrane)
   Genes: DGA1 [YOR245C]

3205. diacylglycerol acyltransferase (1-16:0, 2-16:1, 3-18:1), ER membrane
   oleoyl-CoA + diglyceride (1-16:0, 2-16:1) -> coenzyme A + triglyceride (1-16:0, 2-16:1, 3-18:1)  (endoplasmic reticulum membrane)
   Genes: ARE1 [YCR048W]

3206. PE (1-16:0, 2-18:1) diacylglycerol (1-16:0, 2-16:1) acyltransferase, ER membrane
   triglyceride (1-16:0, 2-16:1, 3-18:1) + 1-acylglycerophosphoethanolamine (16:0) -> diglyceride (1-16:0, 2-16:1) + phosphatidylethanolamine (1-16:0, 2-18:1)  (endoplasmic reticulum membrane)
   Genes: LRO1 [YNR008W]

3207. diacylglycerol acyltransferase (1-16:0, 2-16:1, 3-18:1), ER membrane
   oleoyl-CoA + diglyceride (1-16:0, 2-16:1) -> coenzyme A + triglyceride (1-16:0, 2-16:1, 3-18:1)  (endoplasmic reticulum membrane)
   Genes: ARE2 [YNR019W]

3208. PE (1-16:1, 2-18:1) diacylglycerol (1-16:0, 2-16:1) acyltransferase, ER membrane
   triglyceride (1-16:0, 2-16:1, 3-18:1) + 1-acylglycerophosphoethanolamine (16:1) -> diglyceride (1-16:0, 2-16:1) + phosphatidylethanolamine (1-16:1, 2-18:1)  (endoplasmic reticulum membrane)
   Genes: LRO1 [YNR008W]

3209. diacylglycerol acyltransferase (1-16:0, 2-16:1, 3-18:1), ER membrane
   oleoyl-CoA + diglyceride (1-16:0, 2-16:1) -> coenzyme A + triglyceride (1-16:0, 2-16:1, 3-18:1)  (endoplasmic reticulum membrane)
   Genes: DGA1 [YOR245C]

3210. PE (1-18:0, 2-18:1) diacylglycerol (1-16:0, 2-16:1) acyltransferase, ER membrane
   triglyceride (1-16:0, 2-16:1, 3-18:1) + 1-acylglycerophosphoethanolamine (18:0) -> diglyceride (1-16:0, 2-16:1) + phosphatidylethanolamine (1-18:0, 2-18:1)  (endoplasmic reticulum membrane)
   Genes: LRO1 [YNR008W]

3211. DAG kinase (1-16:0, 2-16:1), ER membrane
   diglyceride (1-16:0, 2-16:1) + CTP -> H+ + phosphatidate (1-16:0, 2-16:1) + CDP  (endoplasmic reticulum membrane)
   Genes: DGK1 [YOR311C]

3212. ethanolaminephosphotransferase (1-16:0, 2-16:1), ER membrane
   diglyceride (1-16:0, 2-16:1) + CDP-ethanolamine -> H+ + CMP + phosphatidylethanolamine (1-16:0, 2-16:1)  (endoplasmic reticulum membrane)
   Genes: EPT1 [YHR123W]

3213. PE methyltransferase (1-16:0, 2-16:1), ER membrane
   phosphatidylethanolamine (1-16:0, 2-16:1) + S-adenosyl-L-methionine -> H+ + S-adenosyl-L-homocysteine + phosphatidyl-N-methylethanolamine (1-16:0, 2-16:1)  (endoplasmic reticulum membrane)
   Genes: CHO2 [YGR157W]

3214. phosphatidyl-N-methylethanolamine methyltransferase (1-16:0, 2-16:1), ER membrane
   S-adenosyl-L-methionine + phosphatidyl-N-methylethanolamine (1-16:0, 2-16:1) -> H+ + S-adenosyl-L-homocysteine + phosphatidyl-N,N-dimethylethanolamine (1-16:0, 2-16:1)  (endoplasmic reticulum membrane)
   Genes: OPI3 [YJR073C]

3215. phosphatidyl-N,N-dimethylethanolamine methyltransferase (1-16:0, 2-16:1), ER membrane
   S-adenosyl-L-methionine + phosphatidyl-N,N-dimethylethanolamine (1-16:0, 2-16:1) -> H+ + S-adenosyl-L-homocysteine + phosphatidylcholine (1-16:0, 2-16:1)  (endoplasmic reticulum membrane)
   Genes: OPI3 [YJR073C]

3216. PC (1-16:0, 2-16:1) diacylglycerol (1-16:0, 2-16:1) acyltransferase, ER membrane
   diglyceride (1-16:0, 2-16:1) + phosphatidylcholine (1-16:0, 2-16:1) -> triglyceride (1-16:0, 2-16:1, 3-16:1) + 1-acylglycerophosphocholine (16:0)  (endoplasmic reticulum membrane)
   Genes: LRO1 [YNR008W]

3217. PE (1-18:1, 2-16:1) diacylglycerol (1-16:0, 2-16:1) acyltransferase, ER membrane
   triglyceride (1-16:0, 2-16:1, 3-16:1) + 1-acylglycerophosphoethanolamine (18:1) -> diglyceride (1-16:0, 2-16:1) + phosphatidylethanolamine (1-18:1, 2-16:1)  (endoplasmic reticulum membrane)
   Genes: LRO1 [YNR008W]

3218. cholinephosphotransferase (1-16:0, 2-16:1), ER membrane
   diglyceride (1-16:0, 2-16:1) + CDP-choline -> H+ + CMP + phosphatidylcholine (1-16:0, 2-16:1)  (endoplasmic reticulum membrane)
   Genes: EPT1 [YHR123W]

3219. PC (1-16:0, 2-16:1) diacylglycerol (1-16:1, 2-16:1) acyltransferase, ER membrane
   diglyceride (1-16:1, 2-16:1) + phosphatidylcholine (1-16:0, 2-16:1) -> triglyceride (1-16:1, 2-16:1, 3-16:1) + 1-acylglycerophosphocholine (16:0)  (endoplasmic reticulum membrane)
   Genes: LRO1 [YNR008W]

3220. PE (1-16:0, 2-16:1) diacylglycerol (1-16:1, 2-16:1) acyltransferase, ER membrane
   triglyceride (1-16:1, 2-16:1, 3-16:1) + 1-acylglycerophosphoethanolamine (16:0) -> diglyceride (1-16:1, 2-16:1) + phosphatidylethanolamine (1-16:0, 2-16:1)  (endoplasmic reticulum membrane)
   Genes: LRO1 [YNR008W]

3221. diacylglycerol acyltransferase (1-16:1, 2-16:1, 3-16:0), ER membrane
   palmitoyl-CoA + diglyceride (1-16:1, 2-16:1) -> coenzyme A + triglyceride (1-16:1, 2-16:1, 3-16:0)  (endoplasmic reticulum membrane)
   Genes: ARE1 [YCR048W]

3222. diacylglycerol acyltransferase (1-16:1, 2-16:1, 3-16:0), ER membrane
   palmitoyl-CoA + diglyceride (1-16:1, 2-16:1) -> coenzyme A + triglyceride (1-16:1, 2-16:1, 3-16:0)  (endoplasmic reticulum membrane)
   Genes: ARE2 [YNR019W]

3223. diacylglycerol acyltransferase (1-16:1, 2-16:1, 3-16:0), ER membrane
   palmitoyl-CoA + diglyceride (1-16:1, 2-16:1) -> coenzyme A + triglyceride (1-16:1, 2-16:1, 3-16:0)  (endoplasmic reticulum membrane)
   Genes: DGA1 [YOR245C]

3224. diacylglycerol acyltransferase (1-16:1, 2-16:1, 3-16:1), ER membrane
   palmitoleoyl-CoA(4-) + diglyceride (1-16:1, 2-16:1) -> coenzyme A + triglyceride (1-16:1, 2-16:1, 3-16:1)  (endoplasmic reticulum membrane)
   Genes: ARE1 [YCR048W]

3225. PE (1-16:1, 2-16:1) diacylglycerol (1-16:1, 2-16:1) acyltransferase, ER membrane
   triglyceride (1-16:1, 2-16:1, 3-16:1) + 1-acylglycerophosphoethanolamine (16:1) -> diglyceride (1-16:1, 2-16:1) + phosphatidylethanolamine (1-16:1, 2-16:1)  (endoplasmic reticulum membrane)
   Genes: LRO1 [YNR008W]

3226. diacylglycerol acyltransferase (1-16:1, 2-16:1, 3-16:1), ER membrane
   palmitoleoyl-CoA(4-) + diglyceride (1-16:1, 2-16:1) -> coenzyme A + triglyceride (1-16:1, 2-16:1, 3-16:1)  (endoplasmic reticulum membrane)
   Genes: ARE2 [YNR019W]

3227. PE (1-18:0, 2-16:1) diacylglycerol (1-16:1, 2-16:1) acyltransferase, ER membrane
   triglyceride (1-16:1, 2-16:1, 3-16:1) + 1-acylglycerophosphoethanolamine (18:0) -> diglyceride (1-16:1, 2-16:1) + phosphatidylethanolamine (1-18:0, 2-16:1)  (endoplasmic reticulum membrane)
   Genes: LRO1 [YNR008W]

3228. diacylglycerol acyltransferase (1-16:1, 2-16:1, 3-16:1), ER membrane
   palmitoleoyl-CoA(4-) + diglyceride (1-16:1, 2-16:1) -> coenzyme A + triglyceride (1-16:1, 2-16:1, 3-16:1)  (endoplasmic reticulum membrane)
   Genes: DGA1 [YOR245C]

3229. PE (1-18:1, 2-16:1) diacylglycerol (1-16:1, 2-16:1) acyltransferase, ER membrane
   triglyceride (1-16:1, 2-16:1, 3-16:1) + 1-acylglycerophosphoethanolamine (18:1) -> diglyceride (1-16:1, 2-16:1) + phosphatidylethanolamine (1-18:1, 2-16:1)  (endoplasmic reticulum membrane)
   Genes: LRO1 [YNR008W]

3230. diacylglycerol acyltransferase (1-16:1, 2-16:1, 3-18:0), ER membrane
   stearoyl-CoA + diglyceride (1-16:1, 2-16:1) -> coenzyme A + triglyceride (1-16:1, 2-16:1, 3-18:0)  (endoplasmic reticulum membrane)
   Genes: ARE1 [YCR048W]

3231. diacylglycerol acyltransferase (1-16:1, 2-16:1, 3-18:0), ER membrane
   stearoyl-CoA + diglyceride (1-16:1, 2-16:1) -> coenzyme A + triglyceride (1-16:1, 2-16:1, 3-18:0)  (endoplasmic reticulum membrane)
   Genes: ARE2 [YNR019W]

3232. diacylglycerol acyltransferase (1-16:1, 2-16:1, 3-18:0), ER membrane
   stearoyl-CoA + diglyceride (1-16:1, 2-16:1) -> coenzyme A + triglyceride (1-16:1, 2-16:1, 3-18:0)  (endoplasmic reticulum membrane)
   Genes: DGA1 [YOR245C]

3233. diacylglycerol acyltransferase (1-16:1, 2-16:1, 3-18:1), ER membrane
   oleoyl-CoA + diglyceride (1-16:1, 2-16:1) -> coenzyme A + triglyceride (1-16:1, 2-16:1, 3-18:1)  (endoplasmic reticulum membrane)
   Genes: ARE1 [YCR048W]

3234. PE (1-16:0, 2-18:1) diacylglycerol (1-16:1, 2-16:1) acyltransferase, ER membrane
   triglyceride (1-16:1, 2-16:1, 3-18:1) + 1-acylglycerophosphoethanolamine (16:0) -> diglyceride (1-16:1, 2-16:1) + phosphatidylethanolamine (1-16:0, 2-18:1)  (endoplasmic reticulum membrane)
   Genes: LRO1 [YNR008W]

3235. diacylglycerol acyltransferase (1-16:1, 2-16:1, 3-18:1), ER membrane
   oleoyl-CoA + diglyceride (1-16:1, 2-16:1) -> coenzyme A + triglyceride (1-16:1, 2-16:1, 3-18:1)  (endoplasmic reticulum membrane)
   Genes: ARE2 [YNR019W]

3236. PE (1-16:1, 2-18:1) diacylglycerol (1-16:1, 2-16:1) acyltransferase, ER membrane
   triglyceride (1-16:1, 2-16:1, 3-18:1) + 1-acylglycerophosphoethanolamine (16:1) -> diglyceride (1-16:1, 2-16:1) + phosphatidylethanolamine (1-16:1, 2-18:1)  (endoplasmic reticulum membrane)
   Genes: LRO1 [YNR008W]

3237. diacylglycerol acyltransferase (1-16:1, 2-16:1, 3-18:1), ER membrane
   oleoyl-CoA + diglyceride (1-16:1, 2-16:1) -> coenzyme A + triglyceride (1-16:1, 2-16:1, 3-18:1)  (endoplasmic reticulum membrane)
   Genes: DGA1 [YOR245C]

3238. PE (1-18:0, 2-18:1) diacylglycerol (1-16:1, 2-16:1) acyltransferase, ER membrane
   triglyceride (1-16:1, 2-16:1, 3-18:1) + 1-acylglycerophosphoethanolamine (18:0) -> diglyceride (1-16:1, 2-16:1) + phosphatidylethanolamine (1-18:0, 2-18:1)  (endoplasmic reticulum membrane)
   Genes: LRO1 [YNR008W]

3239. DAG kinase (1-16:1, 2-16:1), ER membrane
   diglyceride (1-16:1, 2-16:1) + CTP -> H+ + phosphatidate (1-16:1, 2-16:1) + CDP  (endoplasmic reticulum membrane)
   Genes: DGK1 [YOR311C]

3240. PA phosphatase (1-16:1, 2-16:1), ER membrane
   H2O + phosphatidate (1-16:1, 2-16:1) -> phosphate + diglyceride (1-16:1, 2-16:1)  (endoplasmic reticulum membrane)
   Genes: PAH1 [YMR165C]

3241. ethanolaminephosphotransferase (1-16:1, 2-16:1), ER membrane
   diglyceride (1-16:1, 2-16:1) + CDP-ethanolamine -> H+ + CMP + phosphatidylethanolamine (1-16:1, 2-16:1)  (endoplasmic reticulum membrane)
   Genes: EPT1 [YHR123W]

3242. PE methyltransferase (1-16:1, 2-16:1), ER membrane
   S-adenosyl-L-methionine + phosphatidylethanolamine (1-16:1, 2-16:1) -> H+ + S-adenosyl-L-homocysteine + phosphatidyl-N-methylethanolamine (1-16:1, 2-16:1)  (endoplasmic reticulum membrane)
   Genes: CHO2 [YGR157W]

3243. phosphatidyl-N-methylethanolamine methyltransferase (1-16:1, 2-16:1), ER membrane
   S-adenosyl-L-methionine + phosphatidyl-N-methylethanolamine (1-16:1, 2-16:1) -> H+ + S-adenosyl-L-homocysteine + phosphatidyl-N,N-dimethylethanolamine (1-16:1, 2-16:1)  (endoplasmic reticulum membrane)
   Genes: OPI3 [YJR073C]

3244. phosphatidyl-N,N-dimethylethanolamine methyltransferase (1-16:1, 2-16:1), ER membrane
   S-adenosyl-L-methionine + phosphatidyl-N,N-dimethylethanolamine (1-16:1, 2-16:1) -> H+ + S-adenosyl-L-homocysteine + phosphatidylcholine (1-16:1, 2-16:1)  (endoplasmic reticulum membrane)
   Genes: OPI3 [YJR073C]

3245. PC (1-16:1, 2-16:1) diacylglycerol (1-16:0, 2-16:1) acyltransferase, ER membrane
   diglyceride (1-16:0, 2-16:1) + phosphatidylcholine (1-16:1, 2-16:1) -> triglyceride (1-16:0, 2-16:1, 3-16:1) + 1-acylglycerophosphocholine (16:1)  (endoplasmic reticulum membrane)
   Genes: LRO1 [YNR008W]

3246. PC (1-16:0, 2-16:1) diacylglycerol (1-16:0, 2-16:1) acyltransferase, ER membrane
   triglyceride (1-16:0, 2-16:1, 3-16:1) + 1-acylglycerophosphocholine (16:0) -> diglyceride (1-16:0, 2-16:1) + phosphatidylcholine (1-16:0, 2-16:1)  (endoplasmic reticulum membrane)
   Genes: LRO1 [YNR008W]

3247. cholinephosphotransferase (1-16:0, 2-16:1), ER membrane
   diglyceride (1-16:0, 2-16:1) + CDP-choline -> H+ + CMP + phosphatidylcholine (1-16:0, 2-16:1)  (endoplasmic reticulum membrane)
   Genes: CPT1 [YNL130C]

3248. PC (1-16:0, 2-16:1) diacylglycerol (1-18:0, 2-16:1) acyltransferase, ER membrane
   diglyceride (1-18:0, 2-16:1) + phosphatidylcholine (1-16:0, 2-16:1) -> triglyceride (1-18:0, 2-16:1, 3-16:1) + 1-acylglycerophosphocholine (16:0)  (endoplasmic reticulum membrane)
   Genes: LRO1 [YNR008W]

3249. PE (1-16:0, 2-16:1) diacylglycerol (1-18:0, 2-16:1) acyltransferase, ER membrane
   triglyceride (1-18:0, 2-16:1, 3-16:1) + 1-acylglycerophosphoethanolamine (16:0) -> diglyceride (1-18:0, 2-16:1) + phosphatidylethanolamine (1-16:0, 2-16:1)  (endoplasmic reticulum membrane)
   Genes: LRO1 [YNR008W]

3250. diacylglycerol acyltransferase (1-18:0, 2-16:1, 3-16:0), ER membrane
   palmitoyl-CoA + diglyceride (1-18:0, 2-16:1) -> coenzyme A + triglyceride (1-18:0, 2-16:1, 3-16:0)  (endoplasmic reticulum membrane)
   Genes: ARE1 [YCR048W]

3251. diacylglycerol acyltransferase (1-18:0, 2-16:1, 3-16:0), ER membrane
   palmitoyl-CoA + diglyceride (1-18:0, 2-16:1) -> coenzyme A + triglyceride (1-18:0, 2-16:1, 3-16:0)  (endoplasmic reticulum membrane)
   Genes: ARE2 [YNR019W]

3252. diacylglycerol acyltransferase (1-18:0, 2-16:1, 3-16:0), ER membrane
   palmitoyl-CoA + diglyceride (1-18:0, 2-16:1) -> coenzyme A + triglyceride (1-18:0, 2-16:1, 3-16:0)  (endoplasmic reticulum membrane)
   Genes: DGA1 [YOR245C]

3253. diacylglycerol acyltransferase (1-18:0, 2-16:1, 3-16:1), ER membrane
   palmitoleoyl-CoA(4-) + diglyceride (1-18:0, 2-16:1) -> coenzyme A + triglyceride (1-18:0, 2-16:1, 3-16:1)  (endoplasmic reticulum membrane)
   Genes: ARE1 [YCR048W]

3254. PE (1-16:1, 2-16:1) diacylglycerol (1-18:0, 2-16:1) acyltransferase, ER membrane
   triglyceride (1-18:0, 2-16:1, 3-16:1) + 1-acylglycerophosphoethanolamine (16:1) -> diglyceride (1-18:0, 2-16:1) + phosphatidylethanolamine (1-16:1, 2-16:1)  (endoplasmic reticulum membrane)
   Genes: LRO1 [YNR008W]

3255. diacylglycerol acyltransferase (1-18:0, 2-16:1, 3-16:1), ER membrane
   palmitoleoyl-CoA(4-) + diglyceride (1-18:0, 2-16:1) -> coenzyme A + triglyceride (1-18:0, 2-16:1, 3-16:1)  (endoplasmic reticulum membrane)
   Genes: ARE2 [YNR019W]

3256. PE (1-18:0, 2-16:1) diacylglycerol (1-18:0, 2-16:1) acyltransferase, ER membrane
   triglyceride (1-18:0, 2-16:1, 3-16:1) + 1-acylglycerophosphoethanolamine (18:0) -> diglyceride (1-18:0, 2-16:1) + phosphatidylethanolamine (1-18:0, 2-16:1)  (endoplasmic reticulum membrane)
   Genes: LRO1 [YNR008W]

3257. diacylglycerol acyltransferase (1-18:0, 2-16:1, 3-16:1), ER membrane
   palmitoleoyl-CoA(4-) + diglyceride (1-18:0, 2-16:1) -> coenzyme A + triglyceride (1-18:0, 2-16:1, 3-16:1)  (endoplasmic reticulum membrane)
   Genes: DGA1 [YOR245C]

3258. PE (1-18:1, 2-16:1) diacylglycerol (1-18:0, 2-16:1) acyltransferase, ER membrane
   triglyceride (1-18:0, 2-16:1, 3-16:1) + 1-acylglycerophosphoethanolamine (18:1) -> diglyceride (1-18:0, 2-16:1) + phosphatidylethanolamine (1-18:1, 2-16:1)  (endoplasmic reticulum membrane)
   Genes: LRO1 [YNR008W]

3259. diacylglycerol acyltransferase (1-18:0, 2-16:1, 3-18:0), ER membrane
   stearoyl-CoA + diglyceride (1-18:0, 2-16:1) -> coenzyme A + triglyceride (1-18:0, 2-16:1, 3-18:0)  (endoplasmic reticulum membrane)
   Genes: ARE1 [YCR048W]

3260. diacylglycerol acyltransferase (1-18:0, 2-16:1, 3-18:0), ER membrane
   stearoyl-CoA + diglyceride (1-18:0, 2-16:1) -> coenzyme A + triglyceride (1-18:0, 2-16:1, 3-18:0)  (endoplasmic reticulum membrane)
   Genes: ARE2 [YNR019W]

3261. diacylglycerol acyltransferase (1-18:0, 2-16:1, 3-18:0), ER membrane
   stearoyl-CoA + diglyceride (1-18:0, 2-16:1) -> coenzyme A + triglyceride (1-18:0, 2-16:1, 3-18:0)  (endoplasmic reticulum membrane)
   Genes: DGA1 [YOR245C]

3262. diacylglycerol acyltransferase (1-18:0, 2-16:1, 3-18:1), ER membrane
   oleoyl-CoA + diglyceride (1-18:0, 2-16:1) -> coenzyme A + triglyceride (1-18:0, 2-16:1, 3-18:1)  (endoplasmic reticulum membrane)
   Genes: ARE1 [YCR048W]

3263. PE (1-16:0, 2-18:1) diacylglycerol (1-18:0, 2-16:1) acyltransferase, ER membrane
   triglyceride (1-18:0, 2-16:1, 3-18:1) + 1-acylglycerophosphoethanolamine (16:0) -> diglyceride (1-18:0, 2-16:1) + phosphatidylethanolamine (1-16:0, 2-18:1)  (endoplasmic reticulum membrane)
   Genes: LRO1 [YNR008W]

3264. diacylglycerol acyltransferase (1-18:0, 2-16:1, 3-18:1), ER membrane
   oleoyl-CoA + diglyceride (1-18:0, 2-16:1) -> coenzyme A + triglyceride (1-18:0, 2-16:1, 3-18:1)  (endoplasmic reticulum membrane)
   Genes: ARE2 [YNR019W]

3265. PE (1-16:1, 2-18:1) diacylglycerol (1-18:0, 2-16:1) acyltransferase, ER membrane
   triglyceride (1-18:0, 2-16:1, 3-18:1) + 1-acylglycerophosphoethanolamine (16:1) -> diglyceride (1-18:0, 2-16:1) + phosphatidylethanolamine (1-16:1, 2-18:1)  (endoplasmic reticulum membrane)
   Genes: LRO1 [YNR008W]

3266. diacylglycerol acyltransferase (1-18:0, 2-16:1, 3-18:1), ER membrane
   oleoyl-CoA + diglyceride (1-18:0, 2-16:1) -> coenzyme A + triglyceride (1-18:0, 2-16:1, 3-18:1)  (endoplasmic reticulum membrane)
   Genes: DGA1 [YOR245C]

3267. PE (1-18:0, 2-18:1) diacylglycerol (1-18:0, 2-16:1) acyltransferase, ER membrane
   triglyceride (1-18:0, 2-16:1, 3-18:1) + 1-acylglycerophosphoethanolamine (18:0) -> diglyceride (1-18:0, 2-16:1) + phosphatidylethanolamine (1-18:0, 2-18:1)  (endoplasmic reticulum membrane)
   Genes: LRO1 [YNR008W]

3268. DAG kinase (1-18:0, 2-16:1), ER membrane
   diglyceride (1-18:0, 2-16:1) + CTP -> H+ + phosphatidate (1-18:0, 2-16:1) + CDP  (endoplasmic reticulum membrane)
   Genes: DGK1 [YOR311C]

3269. PA phosphatase (1-18:0, 2-16:1), ER membrane
   H2O + phosphatidate (1-18:0, 2-16:1) -> phosphate + diglyceride (1-18:0, 2-16:1)  (endoplasmic reticulum membrane)
   Genes: PAH1 [YMR165C]

3270. ethanolaminephosphotransferase (1-18:0, 2-16:1), ER membrane
   diglyceride (1-18:0, 2-16:1) + CDP-ethanolamine -> H+ + CMP + phosphatidylethanolamine (1-18:0, 2-16:1)  (endoplasmic reticulum membrane)
   Genes: EPT1 [YHR123W]

3271. PE methyltransferase (1-18:0, 2-16:1), ER membrane
   S-adenosyl-L-methionine + phosphatidylethanolamine (1-18:0, 2-16:1) -> H+ + S-adenosyl-L-homocysteine + phosphatidyl-N-methylethanolamine (1-18:0, 2-16:1)  (endoplasmic reticulum membrane)
   Genes: CHO2 [YGR157W]

3272. phosphatidyl-N-methylethanolamine methyltransferase (1-18:0, 2-16:1), ER membrane
   S-adenosyl-L-methionine + phosphatidyl-N-methylethanolamine (1-18:0, 2-16:1) -> H+ + S-adenosyl-L-homocysteine + phosphatidyl-N,N-dimethylethanolamine (1-18:0, 2-16:1)  (endoplasmic reticulum membrane)
   Genes: OPI3 [YJR073C]

3273. phosphatidyl-N,N-dimethylethanolamine methyltransferase (1-18:0, 2-16:1), ER membrane
   S-adenosyl-L-methionine + phosphatidyl-N,N-dimethylethanolamine (1-18:0, 2-16:1) -> H+ + S-adenosyl-L-homocysteine + phosphatidylcholine (1-18:0, 2-16:1)  (endoplasmic reticulum membrane)
   Genes: OPI3 [YJR073C]

3274. PC (1-18:0, 2-16:1) diacylglycerol (1-16:0, 2-16:1) acyltransferase, ER membrane
   diglyceride (1-16:0, 2-16:1) + phosphatidylcholine (1-18:0, 2-16:1) -> triglyceride (1-16:0, 2-16:1, 3-16:1) + 1-acylglycerophosphocholine (18:0)  (endoplasmic reticulum membrane)
   Genes: LRO1 [YNR008W]

3275. PC (1-16:1, 2-16:1) diacylglycerol (1-16:0, 2-16:1) acyltransferase, ER membrane
   triglyceride (1-16:0, 2-16:1, 3-16:1) + 1-acylglycerophosphocholine (16:1) -> diglyceride (1-16:0, 2-16:1) + phosphatidylcholine (1-16:1, 2-16:1)  (endoplasmic reticulum membrane)
   Genes: LRO1 [YNR008W]

3276. PE (1-16:0, 2-16:1) diacylglycerol (1-16:0, 2-16:1) acyltransferase, ER membrane
   diglyceride (1-16:0, 2-16:1) + phosphatidylethanolamine (1-16:0, 2-16:1) -> triglyceride (1-16:0, 2-16:1, 3-16:1) + 1-acylglycerophosphoethanolamine (16:0)  (endoplasmic reticulum membrane)
   Genes: LRO1 [YNR008W]

3277. PC (1-18:0, 2-16:1) diacylglycerol (1-16:0, 2-16:1) acyltransferase, ER membrane
   triglyceride (1-16:0, 2-16:1, 3-16:1) + 1-acylglycerophosphocholine (18:0) -> diglyceride (1-16:0, 2-16:1) + phosphatidylcholine (1-18:0, 2-16:1)  (endoplasmic reticulum membrane)
   Genes: LRO1 [YNR008W]

3278. PE (1-16:1, 2-16:1) diacylglycerol (1-16:0, 2-16:1) acyltransferase, ER membrane
   diglyceride (1-16:0, 2-16:1) + phosphatidylethanolamine (1-16:1, 2-16:1) -> triglyceride (1-16:0, 2-16:1, 3-16:1) + 1-acylglycerophosphoethanolamine (16:1)  (endoplasmic reticulum membrane)
   Genes: LRO1 [YNR008W]

3279. PC (1-18:1, 2-16:1) diacylglycerol (1-16:0, 2-16:1) acyltransferase, ER membrane
   triglyceride (1-16:0, 2-16:1, 3-16:1) + 1-acylglycerophosphocholine (18:1) -> diglyceride (1-16:0, 2-16:1) + phosphatidylcholine (1-18:1, 2-16:1)  (endoplasmic reticulum membrane)
   Genes: LRO1 [YNR008W]

3280. PE (1-18:0, 2-16:1) diacylglycerol (1-16:0, 2-16:1) acyltransferase, ER membrane
   diglyceride (1-16:0, 2-16:1) + phosphatidylethanolamine (1-18:0, 2-16:1) -> triglyceride (1-16:0, 2-16:1, 3-16:1) + 1-acylglycerophosphoethanolamine (18:0)  (endoplasmic reticulum membrane)
   Genes: LRO1 [YNR008W]

3281. PE (1-18:0, 2-16:1) diacylglycerol (1-16:0, 2-18:1) acyltransferase, ER membrane
   triglyceride (1-16:0, 2-18:1, 3-16:1) + 1-acylglycerophosphoethanolamine (18:0) -> diglyceride (1-16:0, 2-18:1) + phosphatidylethanolamine (1-18:0, 2-16:1)  (endoplasmic reticulum membrane)
   Genes: LRO1 [YNR008W]

3282. diacylglycerol acyltransferase (1-16:0, 2-18:1, 3-16:0), ER membrane
   palmitoyl-CoA + diglyceride (1-16:0, 2-18:1) -> coenzyme A + triglyceride (1-16:0, 2-18:1, 3-16:0)  (endoplasmic reticulum membrane)
   Genes: ARE1 [YCR048W]

3283. diacylglycerol acyltransferase (1-16:0, 2-18:1, 3-16:0), ER membrane
   palmitoyl-CoA + diglyceride (1-16:0, 2-18:1) -> coenzyme A + triglyceride (1-16:0, 2-18:1, 3-16:0)  (endoplasmic reticulum membrane)
   Genes: ARE2 [YNR019W]

3284. diacylglycerol acyltransferase (1-16:0, 2-18:1, 3-16:0), ER membrane
   palmitoyl-CoA + diglyceride (1-16:0, 2-18:1) -> coenzyme A + triglyceride (1-16:0, 2-18:1, 3-16:0)  (endoplasmic reticulum membrane)
   Genes: DGA1 [YOR245C]

3285. diacylglycerol acyltransferase (1-16:0, 2-18:1, 3-16:1), ER membrane
   palmitoleoyl-CoA(4-) + diglyceride (1-16:0, 2-18:1) -> coenzyme A + triglyceride (1-16:0, 2-18:1, 3-16:1)  (endoplasmic reticulum membrane)
   Genes: ARE1 [YCR048W]

3286. PE (1-16:0, 2-16:1) diacylglycerol (1-16:0, 2-18:1) acyltransferase, ER membrane
   triglyceride (1-16:0, 2-18:1, 3-16:1) + 1-acylglycerophosphoethanolamine (16:0) -> diglyceride (1-16:0, 2-18:1) + phosphatidylethanolamine (1-16:0, 2-16:1)  (endoplasmic reticulum membrane)
   Genes: LRO1 [YNR008W]

3287. diacylglycerol acyltransferase (1-16:0, 2-18:1, 3-16:1), ER membrane
   palmitoleoyl-CoA(4-) + diglyceride (1-16:0, 2-18:1) -> coenzyme A + triglyceride (1-16:0, 2-18:1, 3-16:1)  (endoplasmic reticulum membrane)
   Genes: ARE2 [YNR019W]

3288. PE (1-16:1, 2-16:1) diacylglycerol (1-16:0, 2-18:1) acyltransferase, ER membrane
   triglyceride (1-16:0, 2-18:1, 3-16:1) + 1-acylglycerophosphoethanolamine (16:1) -> diglyceride (1-16:0, 2-18:1) + phosphatidylethanolamine (1-16:1, 2-16:1)  (endoplasmic reticulum membrane)
   Genes: LRO1 [YNR008W]

3289. diacylglycerol acyltransferase (1-16:0, 2-18:1, 3-16:1), ER membrane
   palmitoleoyl-CoA(4-) + diglyceride (1-16:0, 2-18:1) -> coenzyme A + triglyceride (1-16:0, 2-18:1, 3-16:1)  (endoplasmic reticulum membrane)
   Genes: DGA1 [YOR245C]

3290. PE (1-18:1, 2-16:1) diacylglycerol (1-16:0, 2-18:1) acyltransferase, ER membrane
   triglyceride (1-16:0, 2-18:1, 3-16:1) + 1-acylglycerophosphoethanolamine (18:1) -> diglyceride (1-16:0, 2-18:1) + phosphatidylethanolamine (1-18:1, 2-16:1)  (endoplasmic reticulum membrane)
   Genes: LRO1 [YNR008W]

3291. diacylglycerol acyltransferase (1-16:0, 2-18:1, 3-18:0), ER membrane
   stearoyl-CoA + diglyceride (1-16:0, 2-18:1) -> coenzyme A + triglyceride (1-16:0, 2-18:1, 3-18:0)  (endoplasmic reticulum membrane)
   Genes: ARE1 [YCR048W]

3292. diacylglycerol acyltransferase (1-16:0, 2-18:1, 3-18:0), ER membrane
   stearoyl-CoA + diglyceride (1-16:0, 2-18:1) -> coenzyme A + triglyceride (1-16:0, 2-18:1, 3-18:0)  (endoplasmic reticulum membrane)
   Genes: ARE2 [YNR019W]

3293. diacylglycerol acyltransferase (1-16:0, 2-18:1, 3-18:0), ER membrane
   stearoyl-CoA + diglyceride (1-16:0, 2-18:1) -> coenzyme A + triglyceride (1-16:0, 2-18:1, 3-18:0)  (endoplasmic reticulum membrane)
   Genes: DGA1 [YOR245C]

3294. diacylglycerol acyltransferase (1-16:0, 2-18:1, 3-18:1), ER membrane
   oleoyl-CoA + diglyceride (1-16:0, 2-18:1) -> coenzyme A + triglyceride (1-16:0, 2-18:1, 3-18:1)  (endoplasmic reticulum membrane)
   Genes: ARE1 [YCR048W]

3295. PE (1-16:0, 2-18:1) diacylglycerol (1-16:0, 2-18:1) acyltransferase, ER membrane
   triglyceride (1-16:0, 2-18:1, 3-18:1) + 1-acylglycerophosphoethanolamine (16:0) -> diglyceride (1-16:0, 2-18:1) + phosphatidylethanolamine (1-16:0, 2-18:1)  (endoplasmic reticulum membrane)
   Genes: LRO1 [YNR008W]

3296. diacylglycerol acyltransferase (1-16:0, 2-18:1, 3-18:1), ER membrane
   oleoyl-CoA + diglyceride (1-16:0, 2-18:1) -> coenzyme A + triglyceride (1-16:0, 2-18:1, 3-18:1)  (endoplasmic reticulum membrane)
   Genes: ARE2 [YNR019W]

3297. PE (1-16:1, 2-18:1) diacylglycerol (1-16:0, 2-18:1) acyltransferase, ER membrane
   triglyceride (1-16:0, 2-18:1, 3-18:1) + 1-acylglycerophosphoethanolamine (16:1) -> diglyceride (1-16:0, 2-18:1) + phosphatidylethanolamine (1-16:1, 2-18:1)  (endoplasmic reticulum membrane)
   Genes: LRO1 [YNR008W]

3298. diacylglycerol acyltransferase (1-16:0, 2-18:1, 3-18:1), ER membrane
   oleoyl-CoA + diglyceride (1-16:0, 2-18:1) -> coenzyme A + triglyceride (1-16:0, 2-18:1, 3-18:1)  (endoplasmic reticulum membrane)
   Genes: DGA1 [YOR245C]

3299. PE (1-18:0, 2-18:1) diacylglycerol (1-16:0, 2-18:1) acyltransferase, ER membrane
   triglyceride (1-16:0, 2-18:1, 3-18:1) + 1-acylglycerophosphoethanolamine (18:0) -> diglyceride (1-16:0, 2-18:1) + phosphatidylethanolamine (1-18:0, 2-18:1)  (endoplasmic reticulum membrane)
   Genes: LRO1 [YNR008W]

3300. DAG kinase (1-16:0, 2-18:1), ER membrane
   diglyceride (1-16:0, 2-18:1) + CTP -> H+ + phosphatidate (1-16:0, 2-18:1) + CDP  (endoplasmic reticulum membrane)
   Genes: DGK1 [YOR311C]

3301. PA phosphatase (1-16:0, 2-18:1), ER membrane
   H2O + phosphatidate (1-16:0, 2-18:1) -> phosphate + diglyceride (1-16:0, 2-18:1)  (endoplasmic reticulum membrane)
   Genes: PAH1 [YMR165C]

3302. ethanolaminephosphotransferase (1-16:0, 2-18:1), ER membrane
   diglyceride (1-16:0, 2-18:1) + CDP-ethanolamine -> H+ + CMP + phosphatidylethanolamine (1-16:0, 2-18:1)  (endoplasmic reticulum membrane)
   Genes: EPT1 [YHR123W]

3303. PE methyltransferase (1-16:0, 2-18:1), ER membrane
   S-adenosyl-L-methionine + phosphatidylethanolamine (1-16:0, 2-18:1) -> H+ + S-adenosyl-L-homocysteine + phosphatidyl-N-methylethanolamine (1-16:0, 2-18:1)  (endoplasmic reticulum membrane)
   Genes: CHO2 [YGR157W]

3304. phosphatidyl-N-methylethanolamine methyltransferase (1-16:0, 2-18:1), ER membrane
   S-adenosyl-L-methionine + phosphatidyl-N-methylethanolamine (1-16:0, 2-18:1) -> H+ + S-adenosyl-L-homocysteine + phosphatidyl-N,N-dimethylethanolamine (1-16:0, 2-18:1)  (endoplasmic reticulum membrane)
   Genes: OPI3 [YJR073C]

3305. phosphatidyl-N,N-dimethylethanolamine methyltransferase (1-16:0, 2-18:1), ER membrane
   S-adenosyl-L-methionine + phosphatidyl-N,N-dimethylethanolamine (1-16:0, 2-18:1) -> H+ + S-adenosyl-L-homocysteine + phosphatidylcholine (1-16:0, 2-18:1)  (endoplasmic reticulum membrane)
   Genes: OPI3 [YJR073C]

3306. PC (1-16:0, 2-18:1) diacylglycerol (1-16:0, 2-16:1) acyltransferase, ER membrane
   diglyceride (1-16:0, 2-16:1) + phosphatidylcholine (1-16:0, 2-18:1) -> triglyceride (1-16:0, 2-16:1, 3-18:1) + 1-acylglycerophosphocholine (16:0)  (endoplasmic reticulum membrane)
   Genes: LRO1 [YNR008W]

3307. PE (1-18:1, 2-18:1) diacylglycerol (1-16:0, 2-16:1) acyltransferase, ER membrane
   triglyceride (1-16:0, 2-16:1, 3-18:1) + 1-acylglycerophosphoethanolamine (18:1) -> diglyceride (1-16:0, 2-16:1) + phosphatidylethanolamine (1-18:1, 2-18:1)  (endoplasmic reticulum membrane)
   Genes: LRO1 [YNR008W]

3308. PE (1-18:1, 2-16:1) diacylglycerol (1-16:0, 2-16:1) acyltransferase, ER membrane
   diglyceride (1-16:0, 2-16:1) + phosphatidylethanolamine (1-18:1, 2-16:1) -> triglyceride (1-16:0, 2-16:1, 3-16:1) + 1-acylglycerophosphoethanolamine (18:1)  (endoplasmic reticulum membrane)
   Genes: LRO1 [YNR008W]

3309. PE (1-18:1, 2-18:1) diacylglycerol (1-16:1, 2-16:1) acyltransferase, ER membrane
   triglyceride (1-16:1, 2-16:1, 3-18:1) + 1-acylglycerophosphoethanolamine (18:1) -> diglyceride (1-16:1, 2-16:1) + phosphatidylethanolamine (1-18:1, 2-18:1)  (endoplasmic reticulum membrane)
   Genes: LRO1 [YNR008W]

3310. cholinephosphotransferase (1-16:1, 2-16:1), ER membrane
   diglyceride (1-16:1, 2-16:1) + CDP-choline -> H+ + CMP + phosphatidylcholine (1-16:1, 2-16:1)  (endoplasmic reticulum membrane)
   Genes: EPT1 [YHR123W]

3311. PC (1-16:1, 2-16:1) diacylglycerol (1-16:1, 2-16:1) acyltransferase, ER membrane
   diglyceride (1-16:1, 2-16:1) + phosphatidylcholine (1-16:1, 2-16:1) -> triglyceride (1-16:1, 2-16:1, 3-16:1) + 1-acylglycerophosphocholine (16:1)  (endoplasmic reticulum membrane)
   Genes: LRO1 [YNR008W]

3312. PC (1-16:0, 2-16:1) diacylglycerol (1-16:1, 2-16:1) acyltransferase, ER membrane
   triglyceride (1-16:1, 2-16:1, 3-16:1) + 1-acylglycerophosphocholine (16:0) -> diglyceride (1-16:1, 2-16:1) + phosphatidylcholine (1-16:0, 2-16:1)  (endoplasmic reticulum membrane)
   Genes: LRO1 [YNR008W]

3313. cholinephosphotransferase (1-16:1, 2-16:1), ER membrane
   diglyceride (1-16:1, 2-16:1) + CDP-choline -> H+ + CMP + phosphatidylcholine (1-16:1, 2-16:1)  (endoplasmic reticulum membrane)
   Genes: CPT1 [YNL130C]

3314. PC (1-16:1, 2-16:1) diacylglycerol (1-18:0, 2-16:1) acyltransferase, ER membrane
   diglyceride (1-18:0, 2-16:1) + phosphatidylcholine (1-16:1, 2-16:1) -> triglyceride (1-18:0, 2-16:1, 3-16:1) + 1-acylglycerophosphocholine (16:1)  (endoplasmic reticulum membrane)
   Genes: LRO1 [YNR008W]

3315. PC (1-16:0, 2-16:1) diacylglycerol (1-18:0, 2-16:1) acyltransferase, ER membrane
   triglyceride (1-18:0, 2-16:1, 3-16:1) + 1-acylglycerophosphocholine (16:0) -> diglyceride (1-18:0, 2-16:1) + phosphatidylcholine (1-16:0, 2-16:1)  (endoplasmic reticulum membrane)
   Genes: LRO1 [YNR008W]

3316. cholinephosphotransferase (1-18:0, 2-16:1), ER membrane
   diglyceride (1-18:0, 2-16:1) + CDP-choline -> H+ + CMP + phosphatidylcholine (1-18:0, 2-16:1)  (endoplasmic reticulum membrane)
   Genes: EPT1 [YHR123W]

3317. PC (1-18:0, 2-16:1) diacylglycerol (1-16:1, 2-16:1) acyltransferase, ER membrane
   diglyceride (1-16:1, 2-16:1) + phosphatidylcholine (1-18:0, 2-16:1) -> triglyceride (1-16:1, 2-16:1, 3-16:1) + 1-acylglycerophosphocholine (18:0)  (endoplasmic reticulum membrane)
   Genes: LRO1 [YNR008W]

3318. PC (1-16:1, 2-16:1) diacylglycerol (1-16:1, 2-16:1) acyltransferase, ER membrane
   triglyceride (1-16:1, 2-16:1, 3-16:1) + 1-acylglycerophosphocholine (16:1) -> diglyceride (1-16:1, 2-16:1) + phosphatidylcholine (1-16:1, 2-16:1)  (endoplasmic reticulum membrane)
   Genes: LRO1 [YNR008W]

3319. PE (1-16:0, 2-16:1) diacylglycerol (1-16:1, 2-16:1) acyltransferase, ER membrane
   diglyceride (1-16:1, 2-16:1) + phosphatidylethanolamine (1-16:0, 2-16:1) -> triglyceride (1-16:1, 2-16:1, 3-16:1) + 1-acylglycerophosphoethanolamine (16:0)  (endoplasmic reticulum membrane)
   Genes: LRO1 [YNR008W]

3320. PC (1-18:0, 2-16:1) diacylglycerol (1-16:1, 2-16:1) acyltransferase, ER membrane
   triglyceride (1-16:1, 2-16:1, 3-16:1) + 1-acylglycerophosphocholine (18:0) -> diglyceride (1-16:1, 2-16:1) + phosphatidylcholine (1-18:0, 2-16:1)  (endoplasmic reticulum membrane)
   Genes: LRO1 [YNR008W]

3321. PE (1-16:1, 2-16:1) diacylglycerol (1-16:1, 2-16:1) acyltransferase, ER membrane
   diglyceride (1-16:1, 2-16:1) + phosphatidylethanolamine (1-16:1, 2-16:1) -> triglyceride (1-16:1, 2-16:1, 3-16:1) + 1-acylglycerophosphoethanolamine (16:1)  (endoplasmic reticulum membrane)
   Genes: LRO1 [YNR008W]

3322. PC (1-18:1, 2-16:1) diacylglycerol (1-16:1, 2-16:1) acyltransferase, ER membrane
   triglyceride (1-16:1, 2-16:1, 3-16:1) + 1-acylglycerophosphocholine (18:1) -> diglyceride (1-16:1, 2-16:1) + phosphatidylcholine (1-18:1, 2-16:1)  (endoplasmic reticulum membrane)
   Genes: LRO1 [YNR008W]

3323. PE (1-18:0, 2-16:1) diacylglycerol (1-16:1, 2-16:1) acyltransferase, ER membrane
   diglyceride (1-16:1, 2-16:1) + phosphatidylethanolamine (1-18:0, 2-16:1) -> triglyceride (1-16:1, 2-16:1, 3-16:1) + 1-acylglycerophosphoethanolamine (18:0)  (endoplasmic reticulum membrane)
   Genes: LRO1 [YNR008W]

3324. PE (1-18:0, 2-16:1) diacylglycerol (1-16:1, 2-18:1) acyltransferase, ER membrane
   triglyceride (1-16:1, 2-18:1, 3-16:1) + 1-acylglycerophosphoethanolamine (18:0) -> diglyceride (1-16:1, 2-18:1) + phosphatidylethanolamine (1-18:0, 2-16:1)  (endoplasmic reticulum membrane)
   Genes: LRO1 [YNR008W]

3325. diacylglycerol acyltransferase (1-16:1, 2-18:1, 3-16:0), ER membrane
   palmitoyl-CoA + diglyceride (1-16:1, 2-18:1) -> coenzyme A + triglyceride (1-16:1, 2-18:1, 3-16:0)  (endoplasmic reticulum membrane)
   Genes: ARE1 [YCR048W]

3326. diacylglycerol acyltransferase (1-16:1, 2-18:1, 3-16:0), ER membrane
   palmitoyl-CoA + diglyceride (1-16:1, 2-18:1) -> coenzyme A + triglyceride (1-16:1, 2-18:1, 3-16:0)  (endoplasmic reticulum membrane)
   Genes: ARE2 [YNR019W]

3327. diacylglycerol acyltransferase (1-16:1, 2-18:1, 3-16:0), ER membrane
   palmitoyl-CoA + diglyceride (1-16:1, 2-18:1) -> coenzyme A + triglyceride (1-16:1, 2-18:1, 3-16:0)  (endoplasmic reticulum membrane)
   Genes: DGA1 [YOR245C]

3328. diacylglycerol acyltransferase (1-16:1, 2-18:1, 3-16:1), ER membrane
   palmitoleoyl-CoA(4-) + diglyceride (1-16:1, 2-18:1) -> coenzyme A + triglyceride (1-16:1, 2-18:1, 3-16:1)  (endoplasmic reticulum membrane)
   Genes: ARE1 [YCR048W]

3329. PE (1-16:0, 2-16:1) diacylglycerol (1-16:1, 2-18:1) acyltransferase, ER membrane
   triglyceride (1-16:1, 2-18:1, 3-16:1) + 1-acylglycerophosphoethanolamine (16:0) -> diglyceride (1-16:1, 2-18:1) + phosphatidylethanolamine (1-16:0, 2-16:1)  (endoplasmic reticulum membrane)
   Genes: LRO1 [YNR008W]

3330. diacylglycerol acyltransferase (1-16:1, 2-18:1, 3-16:1), ER membrane
   palmitoleoyl-CoA(4-) + diglyceride (1-16:1, 2-18:1) -> coenzyme A + triglyceride (1-16:1, 2-18:1, 3-16:1)  (endoplasmic reticulum membrane)
   Genes: ARE2 [YNR019W]